UMP biosynthesis II in an organism or community that the file does not name
Subsystem of GCA_000026225.1 (dienerlab/2026_strain_course), a genome-scale metabolic model of an organism or community that the file does not name. It holds 8 reactions and 8 genes.

- H2O + 2 ATP + L-Glutamine + H2CO3 → Phosphate + 2 H+ + 2 ADP + L-Glutamate + Carbamoylphosphate in the cytosol. hydrogen-carbonate:L-glutamine amido-ligase (ADP-forming, carbamate-phosphorylating) (EC 6.3.5.5), encoded by CU928158_2_37 and CU928158_2_38.
- Carbamoylphosphate + L-Aspartate ⇌ Phosphate + H+ + N-Carbamoyl-L-aspartate in the cytosol. Carbamoyl-phosphate:L-aspartate carbamoyltransferase (EC 2.1.3.2), encoded by CU928158_2_4094 or CU928158_2_4095.
- H2O + S-Dihydroorotate ⇌ H+ + N-Carbamoyl-L-aspartate in the cytosol. (S)-Dihydroorotate amidohydrolase (EC 3.5.2.3), encoded by CU928158_2_1764.
- NH3 + 2 ATP + H2CO3 → Phosphate + 2 H+ + 2 ADP + Carbamoylphosphate in the cytosol. rxn07456 (EC 6.3.5.5), encoded by CU928158_2_37 and CU928158_2_38.
- S-Dihydroorotate + Ubiquinone-8 → Orotate + Ubiquinol-8 in the cytosol. (S)-dihydroorotate:quinone oxidoreductase (EC 1.3.5.2), encoded by CU928158_2_1007.
- PRPP + Orotate → PPi + H+ + Orotidylic acid in the cytosol. Orotidine-5'-phosphate:diphosphate phospho-alpha-D-ribosyl-transferase (EC 2.4.2.10), encoded by CU928158_2_3719.
- H+ + Orotidylic acid → CO2 + UMP in the cytosol. orotidine-5'-phosphate carboxy-lyase (UMP-forming) (EC 4.1.1.23), encoded by CU928158_2_1578.
- PRPP + 5-FU → PPi + 5-Fluorouridine monophosphate in the cytosol. 5-fluorouridine monophosphate:diphosphate phospho-alpha-D-ribosyl-transferase (EC 2.4.2.10), encoded by CU928158_2_3719.

Genes: CU928158_2_37, CU928158_2_38, CU928158_2_1578, CU928158_2_4094, CU928158_2_4095, CU928158_2_3719, CU928158_2_1764, CU928158_2_1007